SRR9206302.asm1 (Gibbons-Lab/2021_microbiome_course_data): Nucleotides
Organism: an organism or community that the file does not name
5 reactions and 2 genes.
The model file names no subsystems; reactions are grouped by the subsystem or pathway that their identifiers have in BiGG, VMH, KEGG or MetaCyc, so a group may be only a fragment of its pathway.

1. Adenylate kinase (d form) (ADKd)
   DAMP + DATP ⇌ 2 DADP  (cytosol)
   Genes: k141_20_9
   MetaNetX MNXR95454

2. 3'-Phospho-5'-adenylyl sulfate 3'-phosphohydrolase (BPNT2), EC 3.1.3.7
   H2O + 3'-Phosphoadenylyl sulfate → Adenosine 5'-phosphosulfate + Phosphate  (cytosol)
   Genes: k141_23_34
   KEGG R00508; MetaNetX MNXR96322

3. Adenylate kinase (CPK1)
   CMP + CTP ⇌ 2 CDP  (cytosol)
   Genes: k141_20_9
   MetaNetX MNXR96876

4. Adenylate kinase (CYTK2_1)
   CTP + DCMP ⇌ CDP + DCDP  (cytosol)
   Genes: k141_20_9
   MetaNetX MNXR97054

5. Sulfate adenylyltransferase (SADT), EC 2.7.7.4
   ATP + H+ + Sulfate → Adenosine 5'-phosphosulfate + Diphosphate  (cytosol)
   Rhea 18133, 18134; KEGG R00529; MetaNetX MNXR104240